# Phosphatidylethanolamine Biosynthesis PE(18:3(9Z,12Z,15Z)/20:0) (SMP0071532, PW072548)

Organism: Mus musculus
Category: Metabolite Pathway / Metabolic
Propagated by homology from PW016229

## Summary
Phosphatidylethanolamines (PE) are a class of phospholipids that incorporate a phosphoric acid headgroup into a diacylglycerol backbone. They are the second most abundant phospholipid in eukaryotic cell membranes, and contrary to phosphatidylcholine, it is concentrated with phosphatidylserine in the cell membrane's inner leaflet. In the visualization, all enzymes that are dark green in colour are membrane-localized. The first pathway synthesizes phosphatidylethanolamine from ethanolamine via the Kennedy pathway. First, the cytosol-localized enzyme choline/ethanolamine kinase catalyzes the conversion of choline into phosphocholine. Second, choline-phosphate cytidylyltransferase, localized to the endoplasmic reticulum membrane, catalyzes the conversion of phosphocholine to CDP-choline. Last, choline/ethanolaminephosphotransferase catalyzes phosphatidylcholine biosynthesis from CDP-choline. It requires either magnesium or manganese ions as cofactors. Phosphatidylethanolamine is also synthesized from phosphatidylserine at the mitochondrial inner membrane by phosphatidylserine decarboxylase. Phosphatidylserine, itself, is synthesized using a base-exchange reaction with phosphatidylcholine. This reaction is catalyzed by phosphatidylserine synthase which is located in the endoplasmic reticulum membrane.

## Proteins
Phosphatidylserine synthase 1 (Ptdss1, Q99LH2); Ethanolamine-phosphate cytidylyltransferase (Pcyt2, Q922E4); Choline kinase alpha (Chka, O54804); Choline/ethanolaminephosphotransferase 1 (Cept1, Q8BGS7); Phosphatidylserine decarboxylase proenzyme, mitochondrial (Pisd, Q8BSF4)

## Metabolites
Adenosine diphosphate; Adenosine triphosphate; CDP-Ethanolamine; Carbon dioxide; Choline; Cytidine monophosphate; Cytidine triphosphate; DG(18:3(9Z,12Z,15Z)/20:0/0:0); Ethanolamine; Hydrogen Ion; L-Serine; O-Phosphoethanolamine; PC(18:3(9Z,12Z,15Z)/20:0); PE(18:3(9Z,12Z,15Z)/20:0); PS(18:3(9Z,12Z,15Z)/20:0); Pyrophosphate

## Reactions and transport
1. Ethanolamine + Adenosine triphosphate => Adenosine diphosphate + Hydrogen Ion + O-Phosphoethanolamine; catalysed by Choline kinase alpha (Chka); EC 2.7.1.82
2. Cytidine triphosphate + O-Phosphoethanolamine => CDP-Ethanolamine + Pyrophosphate; catalysed by Ethanolamine-phosphate cytidylyltransferase (Pcyt2); EC 2.7.7.14
3. CDP-Ethanolamine + DG(18:3(9Z,12Z,15Z)/20:0/0:0) => Cytidine monophosphate + PE(18:3(9Z,12Z,15Z)/20:0); catalysed by Choline/ethanolaminephosphotransferase 1 (Cept1)
4. Transport: PE(18:3(9Z,12Z,15Z)/20:0) [Endoplasmic Reticulum Membrane] => PE(18:3(9Z,12Z,15Z)/20:0) [Mitochondrial Inner Membrane]
5. PC(18:3(9Z,12Z,15Z)/20:0) + L-Serine => Choline + PS(18:3(9Z,12Z,15Z)/20:0); catalysed by Phosphatidylserine synthase 1 (Ptdss1); EC 2.7.8.-
6. Transport: PS(18:3(9Z,12Z,15Z)/20:0) [Endoplasmic Reticulum Membrane] => PS(18:3(9Z,12Z,15Z)/20:0) [Mitochondrial Inner Membrane]
7. PS(18:3(9Z,12Z,15Z)/20:0) => PE(18:3(9Z,12Z,15Z)/20:0) + Carbon dioxide; catalysed by Phosphatidylserine decarboxylase proenzyme, mitochondrial (Pisd)

## Linked pathways
Phosphatidylcholine Biosynthesis via PC(18:3(9Z,12Z,15Z)/20:0)

## References
PMID 19468303, PMID 15489334, PMID 15161093, PMID 21183079, PMID 10432300, PMID 16141072, PMID 6862014